One subsystem of output (mishakula-group/BioEMMA_article), a genome-scale metabolic model of an organism or community that the file does not name: 29 reactions and 16 genes.

- H2O + AMP → Phosphate + Adenosine in the cytosol. Adenosine 5'-monophosphate phosphohydrolase (EC 3.1.3.5), encoded by BJKHBEAE_00796 or BJKHBEAE_02280 or BJKHBEAE_02450 or BJKHBEAE_02545 or BJKHBEAE_02708 or BJKHBEAE_03746.
- Phosphate + Adenosine ⇌ Adenine + Ribose 1-phosphate in the cytosol. Adenosine:phosphate alpha-D-ribosyltransferase (EC 2.4.2.1), encoded by BJKHBEAE_00655 or BJKHBEAE_01301 or BJKHBEAE_02291.
- Phosphate + Deoxyadenosine ⇌ Adenine + deoxyribose-1-phosphate in the cytosol. Deoxyadenosine:orthophosphate ribosyltransferase (EC 2.4.2.1), encoded by BJKHBEAE_00655 or BJKHBEAE_01301 or BJKHBEAE_02291.
- Phosphate + Deoxyguanosine ⇌ Guanine + deoxyribose-1-phosphate in the cytosol. Deoxyguanosine:orthophosphate ribosyltransferase (EC 2.4.2.2, 2.4.2.4), encoded by BJKHBEAE_00655 or BJKHBEAE_01301 or BJKHBEAE_02289 or BJKHBEAE_02291.
- H2O + H+ + Guanine → NH3 + XAN in the cytosol. Guanine aminohydrolase (EC 3.5.4.3), encoded by BJKHBEAE_02345.
- H2O + NAD + HYXN ⇌ H+ + NADH + XAN in the cytosol. hypoxanthine:NAD+ oxidoreductase (EC 1.17.1.4), encoded by BJKHBEAE_02328 or BJKHBEAE_02343 or BJKHBEAE_04189.
- H2O + NAD + XAN ⇌ H+ + NADH + Urate in the cytosol. xanthine:NAD+ oxidoreductase (EC 1.17.1.4), encoded by (BJKHBEAE_02328 or BJKHBEAE_02343 or BJKHBEAE_04189) and BJKHBEAE_02329 and BJKHBEAE_02330.
- Phosphate + Guanosine ⇌ Ribose 1-phosphate + Guanine in the cytosol. guanosine:phosphate alpha-D-ribosyltransferase (EC 2.4.2.1), encoded by BJKHBEAE_00655 or BJKHBEAE_01301 or BJKHBEAE_02291.
- Phosphate + Inosine ⇌ Ribose 1-phosphate + HYXN in the cytosol. inosine:phosphate alpha-D-ribosyltransferase (EC 2.4.2.1), encoded by BJKHBEAE_00655 or BJKHBEAE_01301 or BJKHBEAE_02291.
- Phosphate + Deoxyinosine ⇌ HYXN + deoxyribose-1-phosphate in the cytosol. Deoxyinosine:orthophosphate ribosyltransferase (EC 2.4.2.2, 2.4.2.4), encoded by BJKHBEAE_00655 or BJKHBEAE_01301 or BJKHBEAE_02289 or BJKHBEAE_02291.
- Phosphate + Deoxyuridine ⇌ Uracil + deoxyribose-1-phosphate in the cytosol. deoxyuridine:orthophosphate 2-deoxy-D-ribosyltransferase (EC 2.4.2.2, 2.4.2.4), encoded by BJKHBEAE_00655 or BJKHBEAE_01301 or BJKHBEAE_02289 or BJKHBEAE_02291.
- Phosphate + Nebularine ⇌ Ribose 1-phosphate + Purine in the cytosol. purine-nucleoside:phosphate ribosyltransferase (EC 2.4.2.1), encoded by BJKHBEAE_00655 or BJKHBEAE_01301 or BJKHBEAE_02291.
- H2O + CMP → Phosphate + Cytidine in the cytosol. Cytidine-5'-monophosphate phosphohydrolase (EC 3.1.3.5), encoded by BJKHBEAE_00796 or BJKHBEAE_02280 or BJKHBEAE_02450 or BJKHBEAE_02545 or BJKHBEAE_02708 or BJKHBEAE_03746.
- H2O + UMP → Phosphate + Uridine in the cytosol. Uridine 5'-monophosphate phosphohydrolase (EC 3.1.3.5), encoded by BJKHBEAE_00796 or BJKHBEAE_02280 or BJKHBEAE_02450 or BJKHBEAE_02545 or BJKHBEAE_02708 or BJKHBEAE_03746.
- H2O + IMP → Phosphate + Inosine in the cytosol. Inosine 5'-monophosphate phosphohydrolase (EC 3.1.3.5), encoded by BJKHBEAE_00796 or BJKHBEAE_02280 or BJKHBEAE_02450 or BJKHBEAE_02545 or BJKHBEAE_02708 or BJKHBEAE_03746.
- H2O + GMP → Phosphate + Guanosine in the cytosol. Guanosine 5'-monophosphate phosphohydrolase (EC 3.1.3.5), encoded by BJKHBEAE_00796 or BJKHBEAE_02280 or BJKHBEAE_02450 or BJKHBEAE_02545 or BJKHBEAE_02708 or BJKHBEAE_03746.
- H2O + dTMP → Phosphate + Thymidine in the cytosol. Thymidylate 5'-phosphohydrolase (EC 3.1.3.5), encoded by BJKHBEAE_00796 or BJKHBEAE_02280 or BJKHBEAE_02450 or BJKHBEAE_02545 or BJKHBEAE_02708 or BJKHBEAE_03746.
- H2O + dCMP → Phosphate + Deoxycytidine in the cytosol. 2'-Deoxycytidine 5'-monophosphate phosphohydrolase (EC 3.1.3.5), encoded by BJKHBEAE_00796 or BJKHBEAE_02280 or BJKHBEAE_02450 or BJKHBEAE_02545 or BJKHBEAE_02708 or BJKHBEAE_03746.
- H2O + dGMP → Phosphate + Deoxyguanosine in the cytosol. 2'-Deoxyguanosine 5'-monophosphate phosphohydrolase (EC 3.1.3.5), encoded by BJKHBEAE_00796 or BJKHBEAE_02280 or BJKHBEAE_02450 or BJKHBEAE_02545 or BJKHBEAE_02708 or BJKHBEAE_03746.
- H2O + dAMP → Phosphate + Deoxyadenosine in the cytosol. 2'-Deoxyadenosine 5'-monophosphate phosphohydrolase (EC 3.1.3.5), encoded by BJKHBEAE_00796 or BJKHBEAE_02280 or BJKHBEAE_02450 or BJKHBEAE_02545 or BJKHBEAE_02708 or BJKHBEAE_03746.
- H2O + dUMP → Phosphate + Deoxyuridine in the cytosol. 2'-Deoxyuridine 5'-monophosphate phosphohydrolase (EC 3.1.3.5), encoded by BJKHBEAE_00796 or BJKHBEAE_02280 or BJKHBEAE_02450 or BJKHBEAE_02545 or BJKHBEAE_02708 or BJKHBEAE_03746.
- H2O + Nicotinamide ribonucleotide → Phosphate + N-Ribosylnicotinamide in the cytosol. Nicotinamide ribonucleotide phosphohydrolase (EC 3.1.3.5), encoded by BJKHBEAE_00796 or BJKHBEAE_02280 or BJKHBEAE_02450 or BJKHBEAE_02545 or BJKHBEAE_02708 or BJKHBEAE_03746.
- Phosphate + N-Ribosylnicotinamide → H+ + Ribose 1-phosphate + Nicotinamide in the cytosol. N-Ribosylnicotinamide:orthophosphate ribosyltransferase (EC 2.4.2.1), encoded by BJKHBEAE_00655 or BJKHBEAE_01301 or BJKHBEAE_02291.
- H2O + XMP → Phosphate + Xanthosine in the cytosol. Xanthosine 5'-phosphate phosphohydrolase (EC 3.1.3.5), encoded by BJKHBEAE_00796 or BJKHBEAE_02280 or BJKHBEAE_02450 or BJKHBEAE_02545 or BJKHBEAE_02708 or BJKHBEAE_03746.
- Phosphate + Xanthosine → Ribose 1-phosphate + XAN in the cytosol. Xanthosine:orthophosphate ribosyltransferase (EC 2.4.2.1), encoded by BJKHBEAE_00655 or BJKHBEAE_01301 or BJKHBEAE_02291.
- H2O + Nicotinate ribonucleotide → Phosphate + Nicotinate D-ribonucleoside in the cytosol. Nicotinate D-ribonucleotide phosphohydrolase (EC 3.1.3.5), encoded by BJKHBEAE_00796 or BJKHBEAE_02280 or BJKHBEAE_02450 or BJKHBEAE_02545 or BJKHBEAE_02708 or BJKHBEAE_03746.
- Phosphate + Nicotinate D-ribonucleoside → H+ + Ribose 1-phosphate + Niacin in the cytosol. Nicotinate D-ribonucleoside:orthophosphate ribosyltransferase (EC 2.4.2.1), encoded by BJKHBEAE_00655 or BJKHBEAE_01301 or BJKHBEAE_02291.
- H2O + 5'-Ribonucleotide → Phosphate + H+ + Ribonucleoside in the cytosol. 5'-ribonucleotide phosphohydrolase (EC 3.1.3.5), encoded by BJKHBEAE_00796 or BJKHBEAE_02280 or BJKHBEAE_02450 or BJKHBEAE_02545 or BJKHBEAE_02708 or BJKHBEAE_03746.
- H2O + dIMP → Phosphate + Deoxyinosine in the cytosol. 5'-nucleotidase (dIMP) (EC 3.1.3.5), encoded by BJKHBEAE_00796 or BJKHBEAE_02280 or BJKHBEAE_02450 or BJKHBEAE_02545 or BJKHBEAE_02708 or BJKHBEAE_03746.

Subsystem: guanosine nucleotides degradation III